AGORA2 Escherichia coli B799: Aminobenzoate degradation
Organism: Escherichia coli B799
6 reactions and 7 genes.

1. 4 hydroxybenzoate carboxy lyase phenol forming
   4-hydroxybenzoate + H+ <=> CO2 + Phenol  (cytosol)
   Genes: ESTG_RS05745
   MetaNetX MNXR7063

2. 4-Nitrophenyl phosphate phosphohydrolase, EC 3.1.3.1, 3.1.3.2, 3.1.3.41
   4-nitrophenyl phosphate(2-) + H2O => H+ + phosphate + 4-Hydroxynitrobenzene, p-Nitrophenol  (cytosol)
   Genes: WP_001297128.1 or WP_001180885.1 or ESTG_RS02595
   MetaNetX MNXR6332

3. ATP:anthranilate N-adenylyltransferase
   anthranilate + ATP <=> N-Adenylylanthranilate + Diphosphate  (cytosol)
   Genes: ESTG_RS03860

4. 4-aminobenzoate,NADPH:oxygen oxidoreductase (1-hydroxylating, decarboxylating)
   4-Aminobenzoate + 2 H+ + NADPH + O2 => 4-Aminophenol + CO2 + H2O + NADP+  (cytosol)
   Genes: ESTG_RS04940

5. 4-aminobenzoate,NADH:oxygen oxidoreductase (1-hydroxylating, decarboxylating)
   4-Aminobenzoate + 2 H+ + NADH + O2 => 4-Aminophenol + CO2 + H2O + NAD+  (cytosol)
   Genes: ESTG_RS04940

6. Acylamide aminohydrolase, EC 3.5.1.4
   Benzamide + H2O => benzoate + Ammonium  (cytosol)
   Genes: ESTG_RS03470
   MetaNetX MNXR93869

Genes: ESTG_RS05745, WP_001297128.1, WP_001180885.1, ESTG_RS02595, ESTG_RS03860, ESTG_RS04940, ESTG_RS03470